879307.3 (emmamglass/bacterialvaginosis_interactions): Glycine, serine and threonine metabolism
Organism: Gardnerella vaginalis 315-A
12 reactions and 12 genes.
The model file names no subsystems; reactions are grouped by the subsystem or pathway that their identifiers have in BiGG, VMH, KEGG or MetaCyc, so a group may be only a fragment of its pathway.
Gene identifiers with a prefix, such as bph:Bphy_6284, appear to be sequence matches in KEGG and can belong to other species.

1. Creatine amidinohydrolase, EC 3.5.3.3
   Creatine + H2O => Urea + Sarcosine  (cytosol)
   Genes: bph:Bphy_6284

2. Aspartate Kinase, EC 2.7.2.4
   ATP + L-Aspartate <=> ADP + 4-Phospho-L-aspartate  (cytosol)
   Genes: blo:BL0493 or gvg:HMPREF0421_20042

3. Aspartate-Semialdehyde Dehydrogenase, EC 1.2.1.11
   4-Phospho-L-aspartate + NADPH + H+ <=> L-Aspartate4-semialdehyde + NADP + Phosphate  (cytosol)
   Genes: kci:CKCE_0405 or gvg:HMPREF0421_20040

4. Homoserine Dehydrogenase, EC 1.1.1.3
   NAD + L-Homoserine <=> NADH + H+ + L-Aspartate4-semialdehyde  (cytosol)
   Genes: gvg:HMPREF0421_20315

5. Homoserine Dehydrogenase, EC 1.1.1.3
   NADP + L-Homoserine <=> NADPH + H+ + L-Aspartate4-semialdehyde  (cytosol)
   Genes: gvg:HMPREF0421_20315

6. L-O-Phosphoserine phosphohydrolase, EC 3.1.3.3
   phosphoserine + H2O => Phosphate + L-Serine  (cytosol)
   Genes: gvg:HMPREF0421_20795

7. L-Serine Ammonia-Lyase, EC 4.2.1.13, 4.3.1.17, 4.3.1.19
   L-Serine => NH3 + Pyruvate  (cytosol)
   Genes: gvg:HMPREF0421_20456

8. L-Serine Hydro-Lyase [Adding 1-C-(Indol-3-Yl)Glycerol 3-Phosphate; L-Tryptophan And Glyceraldehyde-3-Phosphate-Forming], EC 4.2.1.20
   L-Serine + Indoleglycerol phosphate <=> L-Tryptophan + H2O + Glyceraldehyde3-phosphate  (cytosol)

9. 5,10-Methylenetetrahydrofolate:glycine hydroxymethyltransferase, EC 2.1.2.1
   5-10-Methylenetetrahydrofolate + H2O + Glycine <=> L-Serine + Tetrahydrofolate  (cytosol)

10. ATP:L-homoserine O-phosphotransferase, EC 2.7.1.39
   L-Homoserine + ATP => ADP + H+ + O-Phospho-L-homoserine  (cytosol)
   Genes: gvg:HMPREF0421_20507 or gvg:HMPREF0421_20316

11. O-Phospho-L-homoserine phospho-lyase (adding water), EC 4.2.3.1, 4.2.99.2
   O-Phospho-L-homoserine + H2O => L-Threonine + Phosphate  (cytosol)
   Genes: gvh:HMPREF9231_0704

12. R09800, EC 3.5.4.44
   Ectoine + H2O <=> (2S)-2-acetamido-4-aminobutanoate  (cytosol)
   Genes: rsq:Rsph17025_3177

Genes: kci:CKCE_0405, gvg:HMPREF0421_20040, gvh:HMPREF9231_0704, bph:Bphy_6284, blo:BL0493, gvg:HMPREF0421_20042, gvg:HMPREF0421_20795, gvg:HMPREF0421_20507, gvg:HMPREF0421_20316, rsq:Rsph17025_3177, gvg:HMPREF0421_20315, gvg:HMPREF0421_20456